AGORA2 Acinetobacter baumannii ABNIH14: Pentose and glucuronate interconversions
Organism: Acinetobacter baumannii ABNIH14
3 reactions and 3 genes.

1. 2,5-dioxopentanoate:NADP+ 5-oxidoreductase (25DOPOX), EC 1.2.1.3, 1.2.1.26
   2,5-Dioxopentanoate + H2O + NADP+ <-> 2-Oxoglutarate + 2 H+ + NADPH  (cytosol)
   Genes: ABNIH14_RS32245

2. arabinose-5-phosphate isomerase (A5PISO), EC 5.3.1.13
   D-ribulose 5-phosphate(2-) <-> D-Arabinose 5-phosphate  (cytosol)
   Genes: ABNIH14_RS31450

3. L-ribulose-5-phosphate 3-epimerase (RB5PE), EC 5.1.3.22, 5.-.-.-
   L-Ribulose 5-phosphate <-> L-Xylulose 5-phosphate  (cytosol)
   Genes: 1094478.3.1476_38.peg

Genes: ABNIH14_RS32245, ABNIH14_RS31450, 1094478.3.1476_38.peg